One subsystem of Path2Models BMID000000142480, a genome-scale metabolic model of Ruminococcus bromii L2-63: 1 reaction and 1 gene.
The model assigns no subsystems; reactions are grouped by the KEGG pathway of their KEGG reaction, so a group may be only a fragment of its pathway. Arrows are two-way because the pipeline did not curate directions.

reaction | equation | compartment | EC | gene rule | PMID
ATP:D-glucose 6-phosphotransferase | H(+) + beta-D-glucose 6-phosphate(2-) + ADP <=> ATP + D-glucopyranose | intracellular | 2.7.1.1, 2.7.1.2 | RBR_05820 | -

Subsystem: Butirosin and neomycin biosynthesis